Cardiolipin Biosynthesis CL(i-14:0/i-19:0/20:0/21:0) (SMP0474674)

Organism: Homo sapiens
Category: Metabolite Pathway / Metabolic

Summary:
Cardiolipin (CL) is an important component of the inner mitochondrial membrane where it constitutes about 20% of the total lipid composition. It is essential for the optimal function of numerous enzymes that are involved in mitochondrial energy metabolism (Wikipedia). Cardiolipin biosynthesis occurs mainly in the mitochondria, but there also exists an alternative synthesis route for CDP-diacylglycerol that takes place in the endoplasmic reticulum. This second route may supplement this pathway. All membrane-localized enzymes are coloured dark green in the image. First, dihydroxyacetone phosphate (or glycerone phosphate) from glycolysis is used by the cytosolic enzyme glycerol-3-phosphate dehydrogenase [NAD(+)] to synthesize sn-glycerol 3-phosphate. Second, the mitochondrial outer membrane enzyme glycerol-3-phosphate acyltransferase esterifies an acyl-group to the sn-1 position of sn-glycerol 3-phosphate to form 1-acyl-sn-glycerol 3-phosphate (lysophosphatidic acid or LPA). Third, the enzyme 1-acyl-sn-glycerol-3-phosphate acyltransferase converts LPA into phosphatidic acid (PA or 1,2-diacyl-sn-glycerol 3-phosphate) by esterifying an acyl-group to the sn-2 position of the glycerol backbone. PA is then transferred to the inner mitochondrial membrane to continue cardiolipin synthesis. Fourth, magnesium-dependent phosphatidate cytidylyltransferase catalyzes the conversion of PA into CDP-diacylglycerol. Fifth, CDP-diacylglycerol--glycerol-3-phosphate 3-phosphatidyltransferase synthesizes phosphatidylglycerophosphate (PGP). Sixth, phosphatidylglycerophosphatase and protein-tyrosine phosphatase dephosphorylates PGP to form phosphatidylglycerol (PG). Last, cardiolipin synthase catalyzes the synthesis of cardiolipin by transferring a phosphatidyl group from a second CDP-diacylglycerol to PG. It requires a divalent metal cation cofactor.

References:
PMID 16678169, PMID 21173190, PMID 22409430, PMID 16460752, PMID 24549054, PMID 7772607, PMID 14702039, PMID 17974005